One subsystem of Generated by homology with MetaCyc database (JunGeng/Microbiota-D3), a genome-scale metabolic model of Parabacteroides merdae ATCC 43184: 9 reactions and 10 genes.

- 2-phospho-D-glycerate <-> 3-phospho-D-glycerate in the system. 2,3-bisphosphoglycerate-dependent phosphoglycerate mutase (EC 5.4.2.11), encoded by gpmA [WP_004295282.1].
- ATP + 3-phospho-D-glycerate <-> ADP + 3-phospho-D-glyceroyl-phosphate in the system. phosphoglycerate kinase;3-phosphoglycerate kinase (EC 2.7.2.3), encoded by DY317_RS02545 [WP_005642635.1].
- D-glyceraldehyde 3-phosphate + NAD+ + phosphate <-> 3-phospho-D-glyceroyl-phosphate + NADH + H+ in the system. glyceraldehyde-3-phosphate dehydrogenase;NAD-dependent glyceraldehyde-3-phosphate dehydrogenase;NAD+-dependent glyceraldehyde-3-phosphate dehydrogenase;glyceraldehyde 3-phosphate dehydrogenase (EC 1.2.1.12), encoded by gap [WP_005641086.1].
- beta-D-fructose 1,6-bisphosphate <-> glycerone phosphate + D-glyceraldehyde 3-phosphate in the system. fructose-bisphosphate aldolase;fructose-1,6-bisphosphate aldolase;D-fructose-1,6-bisphosphate D-glyceraldehyde-3-phosphate-lyase (glycerone-phosphate-forming);fructose bisphosphate aldolase;D-fructose 1,6-bisphosphate aldolase (EC 4.1.2.13), encoded by DY317_RS00830 [WP_004295283.1] or DY317_RS03420 [WP_005640235.1].
- D-glyceraldehyde 3-phosphate <-> glycerone phosphate in the system. triose phosphate isomerase;D-glyceraldehyde-3-phosphate aldose-ketose-isomerase;triosephosphate isomerase;triose-phosphate isomerase (EC 5.3.1.1), encoded by tpiA [WP_005640560.1].
- 2-phospho-D-glycerate <-> phosphoenolpyruvate + H2O in the system. enolase;phosphoglycerate enolase;phosphopyruvate hydratase (EC 4.2.1.11), encoded by eno [WP_005634808.1].
- ATP + hydrogencarbonate + pyruvate -> ADP + oxaloacetate + H+ + phosphate in the system. pyruvate carboxylase (EC 6.4.1.1), encoded by DY317_RS02510 [WP_005639068.1].
- (S)-malate + NAD+ <-> NADH + oxaloacetate + H+ in the system. malate dehydrogenase;malate dehydrogenase (NAD-linked);malate dehydrogenase (NAD) (EC 1.1.1.37), encoded by mdh [WP_005640834.1].
- D-glucose-6-phosphate <-> beta-D-fructofuranose 6-phosphate in the system. phosphohexose isomerase;phosphoglucose isomerase;glucose-6-phosphate isomerase;Glucose-6-phosphate isomerase;glucose 6-phosphate isomerase (EC 5.3.1.9), encoded by DY317_RS03540 [WP_005640182.1].

Genes: gpmA, gap, DY317_RS00830, DY317_RS03420, eno, tpiA, DY317_RS02510, DY317_RS02545, DY317_RS03540, mdh

Subsystem: gluconeogenesis III